blankName (saracardoso/Metabolic_Models): CoA synthesis
Organism: Homo sapiens
3 reactions and 1 gene.

1. Pyrophasphatase (Dephospho Coenzyme A, Extracellular) (MAR08204)
   H2O + dephospho-CoA → AMP + 2 H+ + phosphopantetheine  (extracellular) Closed in the default model.

2. Phosphatase, Extracellular (MAR08984)
   H2O + phosphopantetheine → Pi + pantetheine  (extracellular) Closed in the default model.

3. Phosphopantothenate-Cysteine Ligase (MAR11416), EC 3.1.3.4
   ATP + cysteine + D-4-phosphopantothenate → (R)-4-phosphopantothenoyl-cysteine + AMP + H+ + PPi  (cytosol)
   Genes: PPCS